AGORA2 Streptococcus pneumoniae EU NP04: genome-scale metabolic model of Streptococcus pneumoniae EU NP04 (version 2.01)
AGORA2 reconstructs the metabolism of human-associated microbes: drafts from KBase/ModelSEED refined with the DEMETER pipeline (Heinken et al. 2023, PMID 36658342).

The model has 1100 reactions, 944 metabolites and 627 genes. Metabolites by compartment: cytosol 802, extracellular space 142.

Subsystems (reactions, genes):
- Exchange/demand reaction: 156, 110
- Transport, extracellular: 143, 117
- Glycerophospholipid metabolism: 123, 15
- Fatty acid synthesis: 92, 3
- Nucleotide interconversion: 53, 23
- Cell wall biosynthesis: 52, 20
- Glycolysis/gluconeogenesis: 30, 29
- Folate metabolism: 23, 17
- Valine, leucine, and isoleucine metabolism: 22, 12
- Pyrimidine synthesis: 22, 16
- Ubiquinone and other terpenoid-quinone biosynthesis: 21, 1
- Methionine and cysteine metabolism: 18, 19
- Peptide metabolism: 18, 2
- Starch and sucrose metabolism: 18, 6
- Pentose phosphate pathway: 18, 15
- Pyruvate metabolism: 15, 18
- Arginine and proline metabolism: 13, 9
- Aminosugar metabolism: 13, 18
- Glycine, serine, alanine, and threonine metabolism: 12, 10
- Vitamin B12 metabolism: 11, 1
- CoA synthesis: 11, 8
- Purine synthesis: 11, 10
- Vitamin B2 metabolism: 11, 9
- Phenylalanine metabolism: 11, 12
- NAD metabolism: 11, 9
- Galactose metabolism: 10, 14
- Terpenoid backbone biosynthesis: 9, 1
- Thiamine metabolism: 9, 12
- Lysine metabolism: 8, 8
- Alanine and aspartate metabolism: 8, 10
- Tryptophan metabolism: 8, 11
- Plant polysaccharide degradation: 8, 1
- Purine catabolism: 7, 6
- Heme synthesis: 7, 2
- Fructose and mannose metabolism: 7, 7
- Glutamate metabolism: 6, 5
- Pyrimidine catabolism: 6, 5
- Pentose and glucuronate interconversions: 5, 3
- Glutathione metabolism: 5, 3
- Drug metabolism: 5, 3
- Squalene and cholesterol synthesis: 5, 5
- Nucleotide salvage pathway: 4, 4
- Reactions with no subsystem: 4, 5
- Urea cycle: 4, 2
- Vitamin B6 metabolism: 3, 4
- Tetrahydrobiopterin metabolism: 3, 2
- Cholesterol metabolism: 3, 2
- Hyaluronan metabolism: 3, 0
- Inositol phosphate metabolism: 3, 1
- Propanoate metabolism: 3, 4
- Tyrosine metabolism: 3, 4
- Butanoate metabolism: 2, 5
- Fatty acid oxidation: 2, 3
- Nucleotide sugar metabolism: 2, 2
- Lipopolysaccharide biosynthesis: 2, 2
- tRNA Charging: 2, 1
- ROS detoxification: 2, 2
- Benzoate degradation: 1, 1
- Ascorbate and aldarate metabolism: 1, 1
- Beta-alanine metabolism: 1, 0
- Biotin metabolism: 1, 3
- Citric acid cycle: 1, 0
- Miscellaneous: 1, 1
- Biosynthesis of siderophore group nonribosomal peptides: 1, 1
- Glyoxylate and dicarboxylate metabolism: 1, 1
- Oxidative phosphorylation: 1, 1
- Lipoate metabolism: 1, 1
- Others: 1, 2
- Sulfur metabolism: 1, 2
- Methane metabolism: 1, 0
- Unassigned: 1, 4